One subsystem of 856.21 (emmamglass/PATHGENN), a genome-scale metabolic model of Fusobacterium varium: 21 reactions and 31 genes.
The model file names no subsystems; reactions are grouped by the subsystem or pathway that their identifiers have in BiGG, VMH, KEGG or MetaCyc, so a group may be only a fragment of its pathway.
Identifiers like fva:FV113G1_07020 are KEGG genes, often of other species, which seem to stand in for this genome's matching genes.

1. L-Cystine L-Cysteine-Lyase (Deaminating), EC 4.4.1.1, 4.4.1.8
   L-Cystine + H2O <-> Thiocysteine + NH3 + Pyruvate  (cytosol)
   Genes: fva:FV113G1_07020 or ful:C4N20_15880 or tphg:FUT81_13720 or fnu:FN1746 or ful:C4N20_03695 or fva:FV113G1_21140 or fno:Fnod_0217 or fva:FV113G1_33180 or fva:FV113G1_15150

2. 3-Mercaptolactate:NAD+ oxidoreductase, EC 1.1.1.27
   3-Mercaptolactate + NAD <-> Mercaptopyruvate + NADH + H+  (cytosol)
   Genes: ful:C4N20_05575

3. CGT, EC 2.6.1.1, 2.6.1.3
   L-Glutamate + Mercaptopyruvate <-> 2-Oxoglutarate + L-Cysteine  (cytosol)
   Genes: fva:FV113G1_10970 or eat:EAT1b_3021

4. L-Cysteate:2-oxoglutarate aminotransferase, EC 2.6.1.1
   L-Cysteate + 2-Oxoglutarate <-> 3-Sulfopyruvate + L-Glutamate  (cytosol)
   Genes: fva:FV113G1_10970 or eat:EAT1b_3021

5. 3-Sulfino-L-Alanine:2-Oxoglutarate Aminotransferase, EC 2.6.1.1
   3-Sulfinoalanine + 2-Oxoglutarate <-> 3-Sulfinopyruvate + L-Glutamate  (cytosol)
   Genes: fva:FV113G1_10970 or eat:EAT1b_3021

6. 2-keto-4-methylthiobutyrate transamination, EC 2.6.1.5, 2.6.1.57
   4-methylthio 2-oxobutyrate + L-Glutamate <-> 2-Oxoglutarate + L-Methionine  (cytosol)
   Genes: mdv:C5Q96_00430 or fva:FV113G1_13880

7. Methionine Adenosyltransferase, EC 2.5.1.6
   H2O + ATP + L-Methionine -> Phosphate + PPi + S-Adenosyl-L-methionine + H+  (cytosol)
   Genes: fva:FV113G1_25120

8. 5-Methyltetrahydrofolate:L-homocysteine S-methyltransferase, EC 2.1.1.13
   Homocysteine + 5-Methyltetrahydrofolate <-> L-Methionine + Tetrahydrofolate  (cytosol)
   Genes: dth:DICTH_0565 or daa:AKL17_2636 or fva:FV113G1_25040

9. L-Methionine methanethiol-lyase (deaminating), EC 4.4.1.11
   H2O + L-Methionine -> MTTL + NH3 + 2-Oxobutyrate  (cytosol)
   Genes: fva:FV113G1_33160 or fva:FV113G1_30660 or fva:FV113G1_04630 or cbi:CLJ_B0032

10. L-methionine:oxidized-thioredoxin S-oxidoreductase, EC 1.8.4.13, 1.8.4.14
   H2O + L-Methionine + trdox <-> L-Methionine S-oxide + trdrd  (cytosol)
   Genes: fva:FV113G1_15990

11. O-Acetyl-L-Homoserine Acetate-Lyase (L-Homocysteine Forming)
   H2S2O3 + O-Acetyl-L-homoserine + trdrd <-> Acetate + H+ + Sulfite + Homocysteine + trdox  (cytosol)

12. L-Cysteine Hydrogen-Sulfide-Lyase (Deaminating; Pyruvate-Forming), EC 4.1.99.1, 4.4.1.1, 4.4.1.28
   H2O + L-Cysteine -> NH3 + Pyruvate + H+ + H2S  (cytosol)
   Genes: fva:FV113G1_07020 or ful:C4N20_15880 or tphg:FUT81_13720 or fnu:FN1746 or ful:C4N20_03695 or fva:FV113G1_21140 or fno:Fnod_0217 or fva:FV113G1_33180 or fva:FV113G1_15150

13. O-Acetyl-L-Homoserine Succinate-Lyase (Adding Cysteine), EC 2.5.1.48
   O-Acetyl-L-homoserine + L-Cysteine -> Acetate + H+ + Cystathionine  (cytosol)
   Genes: fnu:FN1745

14. O-Succinylhomoserine (Thiol)-Lyase, EC 2.5.1.48, 4.2.99.9
   L-Cysteine + O-Succinyl-L-homoserine -> Succinate + H+ + (2R)-2-azaniumyl-4-{[(2R)-2-azaniumyl-2-carboxylatoethyl]sulfanyl}butanoate  (cytosol)
   Genes: fnu:FN1745

15. Beta-cystathionase, EC 4.4.1.8
   (2R)-2-azaniumyl-4-{[(2R)-2-azaniumyl-2-carboxylatoethyl]sulfanyl}butanoate + H2O -> Homocysteine + NH3 + Pyruvate  (cytosol)
   Genes: fva:FV113G1_07020 or ful:C4N20_15880 or tphg:FUT81_13720 or fnu:FN1746 or ful:C4N20_03695 or fva:FV113G1_21140 or fno:Fnod_0217 or fva:FV113G1_33180 or fva:FV113G1_15150

16. S-Adenosyl-L-homocysteine homocysteinylribohydrolase, EC 3.2.2.9
   H2O + S-Adenosyl-homocysteine <-> S-Ribosylhomocysteine + Adenine  (cytosol)
   Genes: fva:FV113G1_25110 or ful:C4N20_15275 or chd:Calhy_1552 or fva:FV113G1_15250

17. 5'-methylthioadenosine nucleosidase, EC 3.2.2.16, 3.2.2.9
   H2O + 5-Methylthioadenosine <-> 5-Methylthio-D-ribose + Adenine  (cytosol)
   Genes: fva:FV113G1_25110 or ful:C4N20_15275 or chd:Calhy_1552 or fva:FV113G1_15250

18. L-Serine hydro-lyase (deaminating), EC 4.3.1.17
   L-Serine <-> Dehydroalanine + H2O  (cytosol)
   Genes: fva:FV113G1_00120

19. Serine Acetyltransferase, EC 2.3.1.30
   Acetyl-CoA + L-Serine <-> O-Acetyl-L-serine + CoA  (cytosol)
   Genes: bsym:CIT39_05030

20. METBALT-RXN, EC 2.5.1.48, 4.3.1.-
   O-Succinyl-L-homoserine + H2O -> NH3 + Succinate + H+ + 2-Oxobutyrate  (cytosol)
   Genes: fnu:FN1745

21. D-Cysteine Desulfhydrase, EC 4.4.1.15
   D-Cysteine + H2O -> NH3 + Pyruvate + H+ + H2S  (cytosol)
   Genes: fva:FV113G1_15180

Subsystem: Cysteine and methionine metabolism